One subsystem of Genome-scale model of Yarrowia lipolytica W29 (yhong075-sketch/iyali26_gem), a genome-scale metabolic model of Yarrowia lipolytica: 55 reactions.

1. laurate transport, cytoplasm-ER membrane
   laurate [cytoplasm] <-> laurate [endosomal membrane]

2. myristate transport, cytoplasm-ER membrane
   myristate [cytoplasm] <-> myristate [endosomal membrane]

3. palmitate transport, cytoplasm-ER membrane
   palmitate [cytoplasm] <-> palmitate [endosomal membrane]

4. palmitoleate transport, cytoplasm-ER membrane
   palmitoleate [cytoplasm] <-> palmitoleate [endosomal membrane]

5. stearate transport, cytoplasm-ER membrane
   stearate [cytoplasm] <-> stearate [endosomal membrane]

6. oleate transport, cytoplasm-ER membrane
   oleate [cytoplasm] <-> oleate [endosomal membrane]

7. malonyl-CoA transport, cytoplasm-ER membrane
   malonyl-CoA [cytoplasm] <-> malonyl-CoA [endosomal membrane]

8. lauroyl-CoA transport, cytoplasm-ER membrane
   lauroyl-CoA [cytoplasm] <-> lauroyl-CoA [endosomal membrane]

9. myristoyl-CoA transport, cytoplasm-ER membrane
   myristoyl-CoA [cytoplasm] <-> myristoyl-CoA [endosomal membrane]

10. palmitoyl-CoA transport, cytoplasm-ER membrane
   palmitoyl-CoA [cytoplasm] <-> palmitoyl-CoA [endosomal membrane]

11. palmitoleoyl-CoA transport, cytoplasm-ER membrane
   palmitoleoyl-CoA [cytoplasm] <-> palmitoleoyl-CoA [endosomal membrane]

12. stearoyl-CoA transport, cytoplasm-ER membrane, EC 3.6.3.47
   stearoyl-CoA [cytoplasm] <-> stearoyl-CoA [endosomal membrane]

13. oleoyl-CoA transport, cytoplasm-ER membrane
   oleoyl-CoA [cytoplasm] <-> oleoyl-CoA [endosomal membrane]

14. icosanoyl-CoA transport, cytoplasm-ER membrane
   icosanoyl-CoA [cytoplasm] <-> icosanoyl-CoA [endosomal membrane]

15. docosanoyl-CoA transport, cytoplasm-ER membrane
   docosanoyl-CoA [cytoplasm] <-> docosanoyl-CoA [endosomal membrane]

16. tetracosanoyl-CoA transport, cytoplasm-ER membrane
   tetracosanoyl-CoA [cytoplasm] <-> tetracosanoyl-CoA [endosomal membrane]

17. hexacosanoyl-CoA transport, cytoplasm-ER membrane
   hexacosanoyl-CoA [cytoplasm] <-> hexacosanoyl-CoA [endosomal membrane]

18. H+ transport, cytoplasm-ER membrane
   H+_p+1 [cytoplasm] <-> H+_p+1 [endosomal membrane]

19. H2O transport, cytoplasm-ER membrane
   H2O [cytoplasm] <-> H2O [endosomal membrane]

20. CO2 transport, cytoplasm-ER membrane
   carbon dioxide [cytoplasm] <-> carbon dioxide [endosomal membrane]

21. coenzyme A transport, cytoplasm-ER membrane
   coenzyme A [cytoplasm] <-> coenzyme A [endosomal membrane]

22. NADPH transport, cytoplasm-ER membrane
   NADPH [cytoplasm] <-> NADPH [endosomal membrane]

23. NADP(+) transport, cytoplasm-ER membrane
   NADP(+)_C21H28N7O17P3 [cytoplasm] <-> NADP(+)_C21H28N7O17P3 [endosomal membrane]

24. O2 transport, cytoplasm-ER membrane
   oxygen [cytoplasm] <-> oxygen [endosomal membrane]

25. NADH transport, cytoplasm-ER membrane
   NADH [cytoplasm] <-> NADH [endosomal membrane]

26. NAD transport, cytoplasm-ER membrane
   NAD [cytoplasm] <-> NAD [endosomal membrane]

27. glycerol 3-phosphate transport, cytoplasm-ER membrane
   glycerol 3-phosphate [cytoplasm] <-> glycerol 3-phosphate [endosomal membrane]

28. dihydroxyacetone phosphate transport, cytoplasm-ER membrane
   dihydroxyacetone phosphate [cytoplasm] <-> dihydroxyacetone phosphate [endosomal membrane]

29. diphosphate transport, cytoplasm-ER membrane
   diphosphate [cytoplasm] <-> diphosphate [endosomal membrane]

30. phosphate transport, cytoplasm-ER membrane
   phosphate [cytoplasm] <-> phosphate [endosomal membrane]

31. CTP transport, cytoplasm-ER membrane
   CTP [cytoplasm] <-> CTP [endosomal membrane]

32. CDP transport, cytoplasm-ER membrane
   CDP [cytoplasm] <-> CDP [endosomal membrane]

33. CMP transport, cytoplasm-ER membrane
   CMP [cytoplasm] <-> CMP [endosomal membrane]

34. CDP-ethanolamine transport, cytoplasm-ER membrane
   CDP-ethanolamine [cytoplasm] <-> CDP-ethanolamine [endosomal membrane]

35. CDP-choline transport, cytoplasm-ER membrane
   CDP-choline [cytoplasm] <-> CDP-choline [endosomal membrane]

36. ATP transport, cytoplasm-ER membrane
   ATP [cytoplasm] <-> ATP [endosomal membrane]

37. AMP transport, cytoplasm-ER membrane
   AMP [cytoplasm] <-> AMP [endosomal membrane]

38. L-serine transport, cytoplasm-ER membrane
   L-serine [cytoplasm] <-> L-serine [endosomal membrane]

39. myo-inositol transport, cytoplasm-ER membrane
   myo-inositol [cytoplasm] <-> myo-inositol [endosomal membrane]

40. S-adenosyl-L-methionine transport, cytoplasm-ER membrane
   S-adenosyl-L-methionine [cytoplasm] <-> S-adenosyl-L-methionine [endosomal membrane]

41. S-adenosyl-L-homocysteine transport, cytoplasm-ER membrane
   S-adenosyl-L-homocysteine [cytoplasm] <-> S-adenosyl-L-homocysteine [endosomal membrane]

42. episterol transport, cytoplasm-ER membrane
   episterol [cytoplasm] <-> episterol [endosomal membrane]

43. fecosterol transport, cytoplasm-ER membrane
   fecosterol [cytoplasm] <-> fecosterol [endosomal membrane]

44. lanosterol transport, cytoplasm-ER membrane
   lanosterol [cytoplasm] <-> lanosterol [endosomal membrane]

45. ergosterol transport, cytoplasm-ER membrane
   ergosterol [cytoplasm] <-> ergosterol [endosomal membrane]

46. zymosterol transport, cytoplasm-ER membrane
   zymosterol [cytoplasm] <-> zymosterol [endosomal membrane]

47. sn-glycero-3-phosphocholine transport, ER membrane-cytoplasm
   sn-glycero-3-phosphocholine [endosomal membrane] <-> sn-glycero-3-phosphocholine [cytoplasm]

48. phosphatidyl-L-serine transport, ER membrane-cytoplasm
   phosphatidyl-L-serine [endosomal membrane] <-> phosphatidyl-L-serine [cytoplasm]

49. phosphatidylcholine transport, ER membrane-cytoplasm
   phosphatidylcholine [endosomal membrane] <-> phosphatidylcholine [cytoplasm]

50. phosphatidylethanolamine transport, ER membrane-cytoplasm
   phosphatidylethanolamine [endosomal membrane] <-> phosphatidylethanolamine [cytoplasm]

51. triglyceride transport, ER membrane-cytoplasm
   triglyceride [endosomal membrane] <-> triglyceride [cytoplasm]

52. diglyceride transport, cytoplasm-ER membrane
   diglyceride [cytoplasm] <-> diglyceride [endosomal membrane]

53. 1-phosphatidyl-1D-myo-inositol transport, cytoplasm-ER membrane
   1-phosphatidyl-1D-myo-inositol [cytoplasm] <-> 1-phosphatidyl-1D-myo-inositol [endosomal membrane]

54. linoleoyl-CoA transport, cytoplasm-ER membrane
   linoleoyl-CoA [cytoplasm] <-> linoleoyl-CoA [endosomal membrane]

55. Glyceron phosphate transport
   acylglycerone phosphate [endosomal membrane] <-> Glyceron phosphate [cytoplasm]

Subsystem: Transport, ER membrane